KBase model GCF_000023225.1: Folate biosynthesis
Organism: Desulfomicrobium baculatum DSM 4028
15 reactions and 10 genes.
The model file names no subsystems; reactions are grouped by the subsystem or pathway that their identifiers have in BiGG, VMH, KEGG or MetaCyc, so a group may be only a fragment of its pathway.

1. 5,6,7,8-tetrahydrobiopterin:NAD+ oxidoreductase (rxn01313_c0), EC 1.5.1.34, 1.6.99.7
   NADH + H+ + Dihydrobiopterin ⇌ NAD + Tetrahydrobiopterin  (cytosol)
   Genes: DBAC_RS03925

2. 5,6,7,8-tetrahydrobiopterin:NADP+ oxidoreductase (rxn01314_c0), EC 1.5.1.34
   NADPH + H+ + Dihydrobiopterin ⇌ NADP + Tetrahydrobiopterin  (cytosol)
   Genes: DBAC_RS03925

3. chorismate:L-glutamine aminotransferase (rxn01257_c0), EC 2.6.1.85
   L-Glutamine + Chorismate ⇌ L-Glutamate + ADC  (cytosol)
   Genes: DBAC_RS14085 or DBAC_RS01970

4. 7,8-dihydropteroate:L-glutamate ligase (ADP-forming) (rxn01603_c0), EC 6.3.2.12, 6.3.2.17
   ATP + L-Glutamate + Dihydropteroate → ADP + Phosphate + H+ + Dihydrofolate  (cytosol)
   Genes: DBAC_RS02615

5. Tetrahydrofolate:L-glutamate gamma-ligase (ADP-forming) (rxn00689_c0), EC 6.3.2.17
   ATP + L-Glutamate + Tetrahydrofolate → ADP + Phosphate + H+ + THF-L-glutamate  (cytosol)
   Genes: DBAC_RS02615

6. 4-amino-4-deoxychorismate pyruvate-lyase (rxn03841_c0), EC 4.1.3.38
   ADC → Pyruvate + H+ + ABEE  (cytosol)
   Genes: DBAC_RS01970

7. 2-amino-4-hydroxy-6-hydroxymethyl-7,8-dihydropteridine-diphosphate:4-aminobenzoate 2-amino-4-hydroxydihydropteridine-6-methenyltransferase (rxn02201_c0), EC 2.5.1.15
   ABEE + 2-Amino-4-hydroxy-6-hydroxymethyl-7-8-dihydropteridinediphosphate → PPi + H+ + Dihydropteroate  (cytosol)
   Genes: DBAC_RS01315

8. 2-amino-4-hydroxy-6-hydroxymethyl-7,8-dihydropteridine:4-aminobenzoate 2-amino-4-hydroxydihydropteridine-6-methenyltransferase (rxn02200_c0), EC 2.5.1.15
   ABEE + 6-hydroxymethyl dihydropterin ⇌ H2O + Dihydropteroate  (cytosol)
   Genes: DBAC_RS01315

9. GTP 8,9-hydrolase (rxn00302_c0), EC 3.5.4.16
   H2O + GTP → Formamidopyrimidine nucleoside triphosphate  (cytosol)
   Genes: DBAC_RS16160

10. formamidopyrimidine nucleoside triphosphate amidohydrolase (rxn03419_c0), EC 3.5.4.16
   H2O + Formamidopyrimidine nucleoside triphosphate ⇌ Formate + H+ + 2,5-Diaminopyrimidine nucleoside triphosphate  (cytosol)
   Genes: DBAC_RS16160

11. 2,5-Diaminopyrimidine nucleoside triphosphate mutase (rxn03421_c0), EC 3.5.4.16
   2,5-Diaminopyrimidine nucleoside triphosphate ⇌ 2,5-Diamino-6-(5'-triphosphoryl-3',4'-trihydroxy-2'-oxopentyl)- amino-4-oxopyrimidine  (cytosol)
   Genes: DBAC_RS16160

12. 2-Amino-4-hydroxy-6-(erythro-1,2,3-trihydroxypropyl) dihydropteridine triphosphate hydrolase (rxn03174_c0), EC 3.5.4.16
   2,5-Diamino-6-(5'-triphosphoryl-3',4'-trihydroxy-2'-oxopentyl)- amino-4-oxopyrimidine → H2O + 7,8-Dihydroneopterin 3'-triphosphate  (cytosol)
   Genes: DBAC_RS16160

13. 2-Amino-4-hydroxy-6-(erythro-1,2,3-trihydroxypropyl) dihydropteridine triphosphate phosphohydrolase (alkaline optimum) (rxn03167_c0), EC 3.1.3.1
   3 H2O + 7,8-Dihydroneopterin 3'-triphosphate → 3 Phosphate + 3 H+ + Dihydroneopterin  (cytosol)
   Genes: DBAC_RS12150 and DBAC_RS09405 and DBAC_RS06715

14. 2-amino-4-hydroxy-6-(D-erythro-1,2,3-trihydroxypropyl)-7,8-dihydropteridine glycolaldehyde-lyase (rxn02504_c0), EC 4.1.2.25
   Dihydroneopterin → Glycolaldehyde + 6-hydroxymethyl dihydropterin  (cytosol)

15. ATP:2-amino-4-hydroxy-6-hydroxymethyl-7,8-dihydropteridine 6'-pyrophosphotransferase (rxn02503_c0), EC 2.7.6.3
   ATP + 6-hydroxymethyl dihydropterin ⇌ AMP + H+ + 2-Amino-4-hydroxy-6-hydroxymethyl-7-8-dihydropteridinediphosphate  (cytosol)
   Genes: DBAC_RS07305

Genes: DBAC_RS01315, DBAC_RS16160, DBAC_RS07305, DBAC_RS12150, DBAC_RS09405, DBAC_RS06715, DBAC_RS03925, DBAC_RS01970, DBAC_RS14085, DBAC_RS02615